Organism: Homo sapiens
Category: Metabolic

Summary
A triglyceride (TG, triacylglycerol, TAG, or triacylglyceride) is an ester derived from glycerol and three fatty acids. Triglycerides are the main constituents of body fat in humans and other animals, as well as vegetable fat. They are also present in the blood to enable the bidirectional transference of adipose fat and blood glucose from the liver, and are a major component of human skin oils. (Wikipedia) De novo biosynthesis of triglycerides is also known as the phosphatidic acid pathway, and it is mainly associated with the liver and adipose tissue. All membrane-localized enzymes are coloured dark green in the image. First, dihydroxyacetone phosphate (or glycerone phosphate) from glycolysis is used by the cytosolic enzyme glycerol-3-phosphate dehydrogenase [NAD(+)] to synthesize sn-glycerol 3-phosphate. Second, the mitochondrial outer membrane enzyme glycerol-3-phosphate acyltransferase esterifies an acyl-group to the sn-1 position of sn-glycerol 3-phosphate to form 1-acyl-sn-glycerol 3-phosphate (lysophosphatidic acid or LPA). The next three steps are localized to the endoplasmic reticulum membrane. The enzyme 1-acyl-sn-glycerol-3-phosphate acyltransferase converts LPA into phosphatidic acid (1,2-diacyl-sn-glycerol 3-phosphate) by esterifying an acyl-group to the sn-2 position of the glycerol backbone. Next, magnesium-dependent phosphatidate phosphatase catalyzes the conversion of phosphatidic acid into diacylglycerol. Last, the enzyme diacylglycerol O-acyltransferase synthesizes triacylglycerol from diacylglycerol and a fatty acyl-CoA.

Proteins
Glycerol-3-phosphate acyltransferase 1, mitochondrial (GPAM, Q9HCL2); Glycerol-3-phosphate dehydrogenase [NAD(+)], cytoplasmic (GPD1, P21695); 1-acyl-sn-glycerol-3-phosphate acyltransferase alpha (AGPAT1, Q99943); Diacylglycerol O-acyltransferase 1 (DGAT1, O75907); Phosphatidate phosphatase LPIN1 (LPIN1, Q14693)

Metabolites
Coenzyme A; DG(i-19:0/i-22:0/0:0); Dihydroxyacetone phosphate; Glycerol 3-phosphate; Hydrogen Ion; Isodocosanoyl-CoA; Isononadecanoyl-CoA; LPA(i-19:0/0:0); NAD; NADH; PA(i-19:0/i-22:0); Palmityl-CoA; Phosphate; TG(i-19:0/i-22:0/16:0); Water

Reactions
1. NADH + Dihydroxyacetone phosphate + Hydrogen Ion => NAD + Glycerol 3-phosphate; catalyst: Glycerol-3-phosphate dehydrogenase [NAD(+)], cytoplasmic (GPD1)
2. Isononadecanoyl-CoA + Glycerol 3-phosphate => Coenzyme A + LPA(i-19:0/0:0); catalyst: Glycerol-3-phosphate acyltransferase 1, mitochondrial (GPAM)
3. LPA(i-19:0/0:0) + Isodocosanoyl-CoA => Coenzyme A + PA(i-19:0/i-22:0); catalyst: 1-acyl-sn-glycerol-3-phosphate acyltransferase alpha (AGPAT1)
4. Water + PA(i-19:0/i-22:0) => DG(i-19:0/i-22:0/0:0) + Phosphate; catalyst: Phosphatidate phosphatase LPIN1 (LPIN1)
5. DG(i-19:0/i-22:0/0:0) + Palmityl-CoA => Coenzyme A + TG(i-19:0/i-22:0/16:0); catalyst: Diacylglycerol O-acyltransferase 1 (DGAT1)

Linked pathways
Glycolysis via Dihydroxyacetone phosphate

References
PMID 18238778, PMID 21873652, PMID 16214399, PMID 8944226, PMID 24549054, PMID 7772607, PMID 14702039, PMID 17974005

Pathway: De Novo Triacylglycerol Biosynthesis TG(i-19:0/i-22:0/16:0) (SMP0039783, PW040687)